NAD metabolism in Lactobacillus reuteri ERR2221204
Subsystem of AGORA2 Lactobacillus reuteri ERR2221204, a genome-scale metabolic model of Lactobacillus reuteri ERR2221204, version 2.01. It holds 11 reactions and 8 genes.
Reactions are grouped by the subsystem they have in other AGORA2 strains.

1. NAD Kinase, EC 2.7.1.23
   ATP + NAD+ => ADP + H+ + NADP+  (cytoplasm)
   Genes: ERR2221204.contigs.RAST.CDS.629

2. NAD kinase (dTTP), EC 2.7.1.23
   dTTP + NAD+ => dTDP + H+ + NADP+  (cytoplasm)
   Genes: ERR2221204.contigs.RAST.CDS.629

3. Purine-Nucleoside Phosphorylase, EC 2.4.2.-, 2.4.2.1
   phosphate + N-Ribosylnicotinamide <=> H+ + Nicotinamide + alpha-D-Ribose 1-phosphate  (cytoplasm)
   Genes: ERR2221204.contigs.RAST.CDS.1533

4. nicotinamidase, EC 3.5.1.19
   H2O + Nicotinamide => Nicotinate + Ammonium  (cytoplasm)
   Genes: ERR2221204.contigs.RAST.CDS.99

5. NAPRTase, EC 2.4.2.11
   H+ + Nicotinate + 5-Phospho-alpha-D-ribose 1-diphosphate => Nicotinate D-ribonucleotide + Diphosphate  (cytoplasm)
   Genes: ERR2221204.contigs.RAST.CDS.98 or ERR2221204.contigs.RAST.CDS.997

6. Nicotinate-Nucleotide Adenylyltransferase, EC 2.7.7.1, 2.7.7.18
   ATP + H+ + Nicotinate D-ribonucleotide => Deamino-NAD+ + Diphosphate  (cytoplasm)
   Genes: ERR2221204.contigs.RAST.CDS.557

7. NAD synthase (nh3), EC 6.3.1.5, 6.3.5.1
   ATP + Deamino-NAD+ + Ammonium => AMP + H+ + NAD+ + Diphosphate  (cytoplasm)
   Genes: ERR2221204.contigs.RAST.CDS.996

8. Deamino-NAD+ Nucleotidohydrolase, EC 3.6.1.9
   Deamino-NAD+ + H2O <=> AMP + 2 H+ + Nicotinate D-ribonucleotide  (cytoplasm)

9. Nicotinate-nucleotide dimethylbenzimidazole phosphoribosyltransferase, EC 2.4.2.21
   5,6-Dimethylbenzimidazole + Nicotinate D-ribonucleotide => N1-(5-Phospho-alpha-D-ribosyl)-5,6-dimethylbenzimidazole + H+ + Nicotinate  (cytoplasm)

10. nucleotide phosphatase, EC 2.4.2.1
   H+ + Nicotinate + alpha-D-Ribose 1-phosphate <=> Nicotinate D-ribonucleoside + phosphate  (cytoplasm)
   Genes: ERR2221204.contigs.RAST.CDS.1533

11. Nicotinate D-Ribonucleotide Phosphohydrolase, EC 3.1.3.-, 3.1.3.5
   H2O + Nicotinate D-ribonucleotide => Nicotinate D-ribonucleoside + phosphate  (cytoplasm)
   Genes: ERR2221204.contigs.RAST.CDS.209

Genes: ERR2221204.contigs.RAST.CDS.629, ERR2221204.contigs.RAST.CDS.996, ERR2221204.contigs.RAST.CDS.98, ERR2221204.contigs.RAST.CDS.997, ERR2221204.contigs.RAST.CDS.99, ERR2221204.contigs.RAST.CDS.557, ERR2221204.contigs.RAST.CDS.1533, ERR2221204.contigs.RAST.CDS.209